Cardiolipin Biosynthesis CL(i-12:0/i-15:0/a-13:0/a-25:0)[rac] (SMP0509738)

Organism: Mus musculus
Category: Metabolite Pathway / Metabolic

Description:
Cardiolipin (CL) is an important component of the inner mitochondrial membrane where it constitutes about 20% of the total lipid composition. It is essential for the optimal function of numerous enzymes that are involved in mitochondrial energy metabolism (Wikipedia). Cardiolipin biosynthesis occurs mainly in the mitochondria, but there also exists an alternative synthesis route for CDP-diacylglycerol that takes place in the endoplasmic reticulum. This second route may supplement this pathway. All membrane-localized enzymes are coloured dark green in the image. First, dihydroxyacetone phosphate (or glycerone phosphate) from glycolysis is used by the cytosolic enzyme glycerol-3-phosphate dehydrogenase [NAD(+)] to synthesize sn-glycerol 3-phosphate. Second, the mitochondrial outer membrane enzyme glycerol-3-phosphate acyltransferase esterifies an acyl-group to the sn-1 position of sn-glycerol 3-phosphate to form 1-acyl-sn-glycerol 3-phosphate (lysophosphatidic acid or LPA). Third, the enzyme 1-acyl-sn-glycerol-3-phosphate acyltransferase converts LPA into phosphatidic acid (PA or 1,2-diacyl-sn-glycerol 3-phosphate) by esterifying an acyl-group to the sn-2 position of the glycerol backbone. PA is then transferred to the inner mitochondrial membrane to continue cardiolipin synthesis. Fourth, magnesium-dependent phosphatidate cytidylyltransferase catalyzes the conversion of PA into CDP-diacylglycerol. Fifth, CDP-diacylglycerol--glycerol-3-phosphate 3-phosphatidyltransferase synthesizes phosphatidylglycerophosphate (PGP). Sixth, phosphatidylglycerophosphatase and protein-tyrosine phosphatase dephosphorylates PGP to form phosphatidylglycerol (PG). Last, cardiolipin synthase catalyzes the synthesis of cardiolipin by transferring a phosphatidyl group from a second CDP-diacylglycerol to PG. It requires a divalent metal cation cofactor.

Reactions among these elements:
1. Dihydroxyacetone phosphate + NADH => Glycerol 3-phosphate + NAD; enzyme: Glycerol-3-phosphate dehydrogenase [NAD(+)], cytoplasmic (Gpd1)
2. Isododecanoyl-CoA + Glycerol 3-phosphate => Coenzyme A + LysoPA(i-12:0/0:0); enzyme: Glycerol-3-phosphate acyltransferase
3. LysoPA(i-12:0/0:0) + Isopentadecanoyl-CoA => PA(i-12:0/i-15:0) + Coenzyme A; enzyme: 1-Acyl-sn-glycerol-3-phosphate acyltransferase epsilon
4. Cytidine triphosphate + PA(i-12:0/i-15:0) => Pyrophosphate + CDP-DG(i-12:0/i-15:0); enzyme: Phosphatidate cytidylyltransferase 2
5. CDP-DG(i-12:0/i-15:0) + Glycerol 3-phosphate => PGP(i-12:0/i-15:0) + Cytidine monophosphate; enzyme: CDP-diacylglycerol--glycerol-3-phosphate 3-phosphatidyltransferase, mitochondrial

Proteins:
Glycerol-3-phosphate dehydrogenase [NAD(+)], cytoplasmic (Gpd1, P13707); Glycerol-3-phosphate dehydrogenase [NAD(+)], cytoplasmic (Gpd1, Q5DTS5); 1-Acyl-sn-glycerol-3-phosphate acyltransferase epsilon (Agpat5, Q9D1E8); 1-acyl-sn-glycerol-3-phosphate acyltransferase epsilon (Agpat5, Q8CGN6); Phosphatidate cytidylyltransferase 2 (Cds2, Q99L43); Phosphatidate cytidylyltransferase 2 (Cds2, Q6NSU1); CDP-diacylglycerol--glycerol-3-phosphate 3-phosphatidyltransferase, mitochondrial (Pgs1, Q8BHF7); CDP-diacylglycerol--glycerol-3-phosphate 3-phosphatidyltransferase, mitochondrial (Pgs1, Q8R4R7); Phosphatidylglycerophosphatase and protein-tyrosine phosphatase 1 (Ptpmt1, Q66GT5); Phosphatidylglycerophosphatase and protein-tyrosine phosphatase 1 (Ptpmt1, Q9D622); Glycerol-3-phosphate acyltransferase; Cardiolipin synthase

Genes in the diagram:
Gpam, Crls1

Metabolites:
CDP-DG(a-13:0/a-25:0); CDP-DG(i-12:0/i-15:0); Coenzyme A; Cytidine monophosphate; Cytidine triphosphate; Dihydroxyacetone phosphate; Glycerol 3-phosphate; Hydrogen Ion; Isododecanoyl-CoA; Isopentadecanoyl-CoA; LysoPA(i-12:0/0:0); NAD; NADH; PA(i-12:0/i-15:0); PG(16:0/16:0); PGP(i-12:0/i-15:0); Phosphate; Pyrophosphate; Water

References:
PMID 3027100, PMID 3755721, PMID 3015943, PMID 1721057, PMID 16682971, PMID 16141072